One subsystem of 585528.15 (emmamglass/bacterialvaginosis_interactions), a genome-scale metabolic model of Gardnerella vaginalis ATCC 14018 = JCM 11026: 9 reactions and 5 genes.
The model file names no subsystems; reactions are grouped by the subsystem or pathway that their identifiers have in BiGG, VMH, KEGG or MetaCyc, so a group may be only a fragment of its pathway.
Gene identifiers with a prefix, such as hco:LOKO_02855, appear to be sequence matches in KEGG and can belong to other species.

- L-Glutamine + Chorismate <-> ADC + L-Glutamate in the cytosol. Aminodeoxychorismate Synthase (EC 2.6.1.85), encoded by hco:LOKO_02855 or rha:RHA1_ro06665.
- Dihydropteroate + ATP + L-Glutamate -> ADP + Phosphate + H+ + Dihydrofolate in the cytosol. 7,8-dihydrofolate synthetase (EC 6.3.2.12, 6.3.2.17), encoded by gvg:HMPREF0421_21186.
- ADC -> Pyruvate + H+ + ABEE in the cytosol. 4-amino-4-deoxychorismate pyruvate-lyase (EC 4.1.3.38), no gene assigned.
- Dihydroneopterin <-> Glycolaldehyde + 6-hydroxymethyl dihydropterin in the cytosol. Dihydroneopterin Aldolase (EC 4.1.2.25), encoded by gvg:HMPREF0421_20443.
- 6-hydroxymethyl dihydropterin + ATP <-> 2-Amino-4-hydroxy-6-hydroxymethyl-7-8-dihydropteridinediphosphate + AMP + 2 H+ in the cytosol. 2-amino-4-hydroxy-6-hydroxymethyldihydropteridine diphosphokinase (EC 2.7.6.3), encoded by gvg:HMPREF0421_20443.
- H2O + GTP -> Formamidopyrimidine nucleoside triphosphate + H+ in the cytosol. Gtp 8,9-Hydrolase (EC 3.5.4.16), encoded by ful:C4N20_06915.
- H2O + Formamidopyrimidine nucleoside triphosphate <-> 2,5-Diaminopyrimidine nucleoside triphosphate + Formate + H+ in the cytosol. Formamidopyrimidine Nucleoside Triphosphate Amidohydrolase (EC 3.5.4.16), encoded by ful:C4N20_06915.
- 2,5-Diaminopyrimidine nucleoside triphosphate <-> 2,5-Diamino-6-(5'-triphosphoryl-3',4'-trihydroxy-2'-oxopentyl)- amino-4-oxopyrimidine in the cytosol. 2,5-Diaminopyrimidine Nucleoside Triphosphate Mutase (EC 3.5.4.16), encoded by ful:C4N20_06915.
- 2,5-Diamino-6-(5'-triphosphoryl-3',4'-trihydroxy-2'-oxopentyl)- amino-4-oxopyrimidine -> 7,8-Dihydroneopterin 3'-triphosphate + H2O in the cytosol. 2-Amino-4-Hydroxy-6-(Erythro-1,2,3-Trihydroxypropyl) Dihydropteridine Triphosphate Hydrolase (EC 3.5.4.16), encoded by ful:C4N20_06915.

Subsystem: Folate biosynthesis